# Cardiolipin Biosynthesis CL(8:0/i-13:0/a-17:0/21:0) (SMP0555706)

Organism: Bos taurus
Category: Metabolite Pathway / Metabolic
Propagated by homology from SMP0378104

## Reactions among these elements
1. Dihydroxyacetone phosphate + NADH => Glycerol 3-phosphate + NAD; enzyme: Glycerol-3-phosphate dehydrogenase [NAD(+)], cytoplasmic (GPD1)
2. Octanoyl-CoA + Glycerol 3-phosphate => Coenzyme A + LysoPA(8:0/0:0); enzyme: Glycerol-3-phosphate acyltransferase (GNPAT)
3. LysoPA(8:0/0:0) + Isotridecanoyl-CoA => Coenzyme A + PA(8:0/i-13:0); enzyme: 1-Acyl-sn-glycerol-3-phosphate acyltransferase epsilon

## Proteins
Glycerol-3-phosphate dehydrogenase [NAD(+)], cytoplasmic (GPD1, Q5EA88); Glycerol-3-phosphate dehydrogenase [NAD(+)], cytoplasmic (GPD1, Q2HJE6); Phosphatidate cytidylyltransferase 2 (CDS2, A0JNC1); CDP-diacylglycerol--glycerol-3-phosphate 3-phosphatidyltransferase, mitochondrial (PGS1, Q2KJ28); Glycerol-3-phosphate acyltransferase; 1-Acyl-sn-glycerol-3-phosphate acyltransferase epsilon; Phosphatidylglycerophosphatase and protein-tyrosine phosphatase 1; Cardiolipin synthase

## Genes in the diagram
GPAM, AGPAT4, PTPMT1, CRLS1

## Metabolites
Coenzyme A; Cytidine monophosphate; Cytidine triphosphate; Dihydroxyacetone phosphate; Glycerol 3-phosphate; Hydrogen Ion; Isotridecanoyl-CoA; LysoPA(8:0/0:0); NAD; NADH; Octanoyl-CoA; PA(8:0/i-13:0); PG(16:0/16:0); Phosphate; Pyrophosphate; Water

## Summary
Cardiolipin (CL) is an important component of the inner mitochondrial membrane where it constitutes about 20% of the total lipid composition. It is essential for the optimal function of numerous enzymes that are involved in mitochondrial energy metabolism (Wikipedia). Cardiolipin biosynthesis occurs mainly in the mitochondria, but there also exists an alternative synthesis route for CDP-diacylglycerol that takes place in the endoplasmic reticulum. This second route may supplement this pathway. All membrane-localized enzymes are coloured dark green in the image. First, dihydroxyacetone phosphate (or glycerone phosphate) from glycolysis is used by the cytosolic enzyme glycerol-3-phosphate dehydrogenase [NAD(+)] to synthesize sn-glycerol 3-phosphate. Second, the mitochondrial outer membrane enzyme glycerol-3-phosphate acyltransferase esterifies an acyl-group to the sn-1 position of sn-glycerol 3-phosphate to form 1-acyl-sn-glycerol 3-phosphate (lysophosphatidic acid or LPA). Third, the enzyme 1-acyl-sn-glycerol-3-phosphate acyltransferase converts LPA into phosphatidic acid (PA or 1,2-diacyl-sn-glycerol 3-phosphate) by esterifying an acyl-group to the sn-2 position of the glycerol backbone. PA is then transferred to the inner mitochondrial membrane to continue cardiolipin synthesis. Fourth, magnesium-dependent phosphatidate cytidylyltransferase catalyzes the conversion of PA into CDP-diacylglycerol. Fifth, CDP-diacylglycerol--glycerol-3-phosphate 3-phosphatidyltransferase synthesizes phosphatidylglycerophosphate (PGP). Sixth, phosphatidylglycerophosphatase and protein-tyrosine phosphatase dephosphorylates PGP to form phosphatidylglycerol (PG). Last, cardiolipin synthase catalyzes the synthesis of cardiolipin by transferring a phosphatidyl group from a second CDP-diacylglycerol to PG. It requires a divalent metal cation cofactor.

## References
PMID 16305752, PMID 16276094, PMID 19393038